One subsystem of AGORA2 Salmonella enterica subsp enterica serovar Senftenberg str SS209, a genome-scale metabolic model of Salmonella enterica subsp enterica serovar Senftenberg str SS209, version 2.01: 13 reactions and 21 genes.

reaction | equation | compartment | EC | gene rule | PMID
S-Alkyl-L-cysteine S-oxide alkyl-sulfenate-lyase | S-Alkyl-L-cysteine S-oxide <-> 2-aminoacrylic acid + Alkyl sulfenate | cytosol | - | WP_000130270.1 or SS209_RS11880 | -
Adenosine phosphosulfate reductase (Menaquinol) | Menaquinol 8 + Phosphoadenosine phosphosulfate -> 2 H+ + Menaquinone 8 + adenosine 3,5-bismonophosphate(4-) + Sulfite | cytosol | 1.8.4.8 | 1147753.3.3311_12.peg | -
3-Phosphoadenylylsulfate:triglucosyl-1-O-alkyl-2-O-acylglycerol 6-sulfotransferase | alpha-D-Glucosyl-1,6-alpha-D-glucosyl-1,6-alpha-D-glucosyl-1,3-1-O- alkyl-2-O-acylglycerol + Phosphoadenosine phosphosulfate <-> 6-Sulfo-alpha-D-glucosyl-1,6-alpha-D-glucosyl-1,6-alpha-D-glucosyl- 1,3-1-O-alkyl-2-O-acylglycerol + H+ + adenosine 3,5-bismonophosphate(4-) | cytosol | - | WP_001537959.1 or WP_000460265.1 | -
sulfite reductase (NADPH2) | 5 H+ + 3 NADPH + Sulfite -> 3 H2O + Hydrogen sulfide + 3 NADP+ | cytosol | 1.8.1.2 | 1147753.3.3312_14.peg or 1147753.3.3313_15.peg | -
Thiosulfate thiol sulfurtransferase | 2 Reduced glutathione + thiosulfate(2-) <-> Oxidized glutathione + Hydrogen sulfide + Sulfite | cytosol | - | WP_000143859.1 | -
Thiosulfate Sulfurtransferase | hydrogen cyanide + thiosulfate(2-) <-> H+ + Sulfite + thiocyanate | cytosol | 2.8.1.1 | SS209_RS12420 | -
thiol-containing-reductant:hydroperoxide oxidoreductase | 2 Aryl thiol + Hydroperoxide <-> H2O + alcohol + Oxidized thiol-containing reductant (R-S-S-R) | cytosol | - | WP_001068686.1 or WP_000152297.1 | -
2-mercaptoethanesulfonate,acetoacetate:NADP+ oxidoreductase | Acetoacetate + Coenzyme M + NADP+ <-> CO2 + NADPH + 2-(2-Oxopropylthio)ethanesulfonate | cytosol | - | WP_000537406.1 | -
S-Methyl-3-phospho-1-thio-D-glycerate phosphohydrolase | H2O + S-Methyl-3-phospho-1-thio-D-glycerate <-> H+ + S-Methyl-1-thio-D-glycerate + phosphate | cytosol | - | SS209_RS12625 or WP_000359652.1 | -
Sulfoacetaldehyde acetyltransferase | phosphate + Sulfoacetaldehyde -> Acetyl phosphate + H+ + Sulfite | cytosol | 2.3.3.15 | WP_000132746.1 or SS209_RS14430 | -
Sulfate adenyltransferase | ATP + GTP + H2O + sulfate -> 5-adenylyl sulfate(2-) + GDP + phosphate + Diphosphate | cytosol | 2.7.7.4 | SS209_RS22300 and (WP_000372384.1 or SS209_RS22305) | -
AMP,sulfite:thioredoxin-disulfide oxidoreductase(adenosine-5-phosphosulfate-forming) | H2O + Phosphoadenosine phosphosulfate + Reduced thioredoxin -> AMP + 2 H+ + phosphate + Sulfite + Oxidized thioredoxin | cytosol | 1.8.4.10 | SS209_RS22360 and unknown gene | -
Thioredoxin reductase (EC 1.8.1.9) | H+ + NADPH + Oxidized thioredoxin <-> NADP+ + Reduced thioredoxin | cytosol | 1.8.1.9 | SS209_RS28585 | -

Genes: WP_000130270.1, SS209_RS11880, 1147753.3.3311_12.peg, WP_001068686.1, WP_000152297.1, WP_000537406.1, SS209_RS12625, WP_000359652.1, SS209_RS22360, WP_000132746.1, SS209_RS14430, SS209_RS22300, WP_000372384.1, SS209_RS22305, 1147753.3.3312_14.peg, 1147753.3.3313_15.peg, WP_001537959.1, WP_000460265.1, SS209_RS12420, SS209_RS28585, WP_000143859.1

Subsystem: Sulfur metabolism